Lipopolysaccharide biosynthesis in Methylococcus capsulatus str. Bath
Subsystem of Methylococcus capsulatus str. Bath (ModelSEED/ProjectNotebooks), a genome-scale metabolic model of Methylococcus capsulatus str. Bath. It holds 18 reactions and 15 genes.
The model file names no subsystems; reactions are grouped by the subsystem or pathway that their identifiers have in BiGG, VMH, KEGG or MetaCyc, so a group may be only a fragment of its pathway.

- Phosphoenolpyruvate + H2O + D-Arabinose5-phosphate => H+ + 3-Deoxy-D-manno-octulosonate8-phosphate + Phosphate in the cytosol. 2-Dehydro-3-deoxy-D-octonate-8-phosphate (EC 2.5.1.55, 4.1.2.16), encoded by peg_2450.
- 3-Deoxy-D-manno-octulosonate8-phosphate + H2O => H+ + Phosphate + KDO in the cytosol. 3-Deoxy-D-manno-octulosonate-8-phosphate 8-phosphohydrolase (EC 3.1.3.45), encoded by peg_1471.
- CTP + KDO => CMP-KDO + PPi in the cytosol. CTP:3-deoxy-D-manno-octulosonate cytidylyltransferase (EC 2.7.7.38), encoded by peg_1249.
- Lipid IV(A) + CMP-KDO <=> KDO-lipid IV(A) + CMP in the cytosol. 3-deoxy-D-manno-octulosonic acid transferase (EC 2.4.99.12), encoded by peg_1.
- KDO-lipid IV(A) + CMP-KDO <=> kdo2-lipid iva + CMP in the cytosol. 3-deoxy-D-manno-octulosonic acid transferase (EC 2.4.99.13), encoded by peg_1.
- kdo2-lipid iva + Dodecanoyl-ACP => Lauroyl-KDO2-lipid IV(A) + ACP in the cytosol. Endotoxin Synthesis (lauroyl transferase) (EC 2.3.1.-, 2.3.1.241), encoded by INITIAL.
- Lauroyl-KDO2-lipid IV(A) + Myristoyl-ACP => ACP + kdo2-lipid a in the cytosol. Endotoxin Synthesis (myristoyl transferase) (EC 2.3.1.-), encoded by INITIAL.
- HMA + UDP-N-acetylglucosamine => UDP-3-O-(beta-hydroxymyristoyl)-N-acetylglucosamine + ACP in the cytosol. (R)-3-Hydroxytetradecanoly-[acyl-carrier-protein]:UDP-N-acetyl- (EC 2.3.1.129), encoded by peg_2383 or peg_832.
- UDP-3-O-(beta-hydroxymyristoyl)-N-acetylglucosamine + H2O <=> Acetate + UDP-3-O-(beta-hydroxymyristoyl)-D-glucosamine in the cytosol. UDP-3-O-acetylglucosamine deacetylase (EC 3.5.1.108), encoded by peg_2361.
- UDP-3-O-(beta-hydroxymyristoyl)-D-glucosamine + HMA => H+ + ACP + UDP-2,3-bis(3-hydroxytetradecanoyl)glucosamine in the cytosol. UDP-3-O-(3-hydroxymyristoyl)glucosamine acyltransferase (EC 2.3.1.191), encoded by peg_2519.
- H2O + UDP-2,3-bis(3-hydroxytetradecanoyl)glucosamine => Lipid X + UMP in the cytosol. UDP-2,3-bis(3-hydroxytetradecanoyl)glucosamine diphosphatase (EC 3.6.1.54), encoded by peg_622.
- Lipid X + UDP-2,3-bis(3-hydroxytetradecanoyl)glucosamine <=> UDP + Lipid A disaccharide in the cytosol. UDP-2,3-bis(3-hydroxytetradecanoyl)-beta-D-glucosamine:2,3-bis-(3- (EC 2.4.1.182), encoded by peg_835.
- ATP + Lipid A disaccharide <=> ADP + Lipid IV(A) in the cytosol. ATP:2,3,2',3'-tetrakis(3-hydroxytetradecanoyl)-D-glucosaminyl-beta- (EC 2.7.1.130), encoded by peg_1247.
- Sedoheptulose7-phosphate <=> D-Glycero-D-manno-heptose7-phosphate in the cytosol. sedoheptulose 7-phosphate isomerase (EC 5.3.1.28), encoded by peg_434.
- ATP + D-Glycero-D-manno-heptose7-phosphate <=> ADP + D-Glycero-D-manno-heptose1-7-bisphosphate in the cytosol. D-glycero-D-manno-heptose 7-phosphate kinase (EC 2.7.1.167), encoded by peg_1416.
- H2O + D-Glycero-D-manno-heptose1-7-bisphosphate => H+ + Phosphate + D-Glycero-D-manno-heptose1-phosphate in the cytosol. D-glycero-D-manno-heptose 1,7-bisphosphate phosphatase (EC 3.1.3.82), encoded by peg_17.
- ATP + D-Glycero-D-manno-heptose1-phosphate <=> ADP-D-glycero-D-manno-heptose + PPi in the cytosol. D-glycero-D-manno-hepose 1-phosphate adenyltransferase (EC 2.7.7.70), encoded by peg_1416.
- ADP-D-glycero-D-manno-heptose <=> ADP-L-glycero-D-manno-heptose in the cytosol. ADP-D-glycero-D-manno-heptose 6-epimerase (EC 5.1.3.20), encoded by INITIAL.

Genes: peg_1, peg_1247, peg_2450, peg_2519, peg_2383, peg_832, peg_1416, peg_17, peg_434, peg_1471, peg_1249, INITIAL, peg_2361, peg_622, peg_835